Metabolic pathways - Borreliella californiensis
KEGG pathway bcaf01100
Organism: Borreliella californiensis (Prokaryotes > Bacteria > Spirochaetota > Borreliella)
Projected from a reference pathway through KEGG orthologs, so not all of it need apply to this organism.
Only part of this genome's gene assignments is listed here.
Class: Pathway map

Glycolysis, core module involving three-carbon compounds (module M00002, complete in this genome)
Step 1: Glycerone phosphate <=> D-Glyceraldehyde 3-phosphate. D-Glyceraldehyde 3-phosphate <=> Glycerone phosphate (R01015, EC 5.3.1.1). Catalysed by triosephosphate isomerase (TIM): tpiA (QIA17_00805).
Step 2: D-Glyceraldehyde 3-phosphate <=> 3-Phospho-D-glyceroyl phosphate. D-Glyceraldehyde 3-phosphate + Orthophosphate + NAD+ <=> 3-Phospho-D-glyceroyl phosphate + NADH + H+ (R01061, EC 1.2.1.12). Catalysed by glyceraldehyde 3-phosphate dehydrogenase (phosphorylating): gap (QIA17_00815).
Step 3: 3-Phospho-D-glyceroyl phosphate <=> 3-Phospho-D-glycerate. Reaction R01512.
Step 4: 3-Phospho-D-glycerate <=> 2-Phospho-D-glycerate. 2-Phospho-D-glycerate <=> 3-Phospho-D-glycerate (R01518, EC 5.4.2.11). Catalysed by 2,3-bisphosphoglycerate-dependent phosphoglycerate mutase: gpmA (QIA17_03845).
Step 5: 2-Phospho-D-glycerate <=> Phosphoenolpyruvate. 2-Phospho-D-glycerate <=> Phosphoenolpyruvate + H2O (R00658, EC 4.2.1.11). Catalysed by enolase 1/2/3: eno (QIA17_02190).
Step 6: Phosphoenolpyruvate <=> Pyruvate. ATP + Pyruvate <=> ADP + Phosphoenolpyruvate (R00200, EC 2.7.1.40). Catalysed by pyruvate kinase: pyk (QIA17_02245).

Pentose phosphate pathway, oxidative phase, glucose-6P => ribulose-5P (module M00006, complete in this genome)
Step 1: beta-D-Glucose 6-phosphate <=> D-Glucono-1,5-lactone 6-phosphate. beta-D-Glucose 6-phosphate + NADP+ <=> D-Glucono-1,5-lactone 6-phosphate + NADPH + H+ (R02736, EC 1.1.1.363, 1.1.1.49). Catalysed by glucose-6-phosphate 1-dehydrogenase: zwf (QIA17_03735). Alternatively: beta-D-Glucose 6-phosphate + NAD+ <=> D-Glucono-1,5-lactone 6-phosphate + NADH + H+ (R10907, EC 1.1.1.363). Catalysed by glucose-6-phosphate 1-dehydrogenase: zwf.
Step 2: D-Glucono-1,5-lactone 6-phosphate <=> 6-Phospho-D-gluconate. D-Glucono-1,5-lactone 6-phosphate + H2O <=> 6-Phospho-D-gluconate (R02035, EC 3.1.1.31). Catalysed by 6-phosphogluconolactonase: QIA17_01640.
Step 3: 6-Phospho-D-gluconate <=> D-Ribulose 5-phosphate. 6-Phospho-D-gluconate + NADP+ <=> D-Ribulose 5-phosphate + CO2 + NADPH + H+ (R01528, EC 1.1.1.44). Catalysed by 6-phosphogluconate dehydrogenase: gnd (QIA17_03320). Alternatively: 6-Phospho-D-gluconate + NAD+ <=> D-Ribulose 5-phosphate + CO2 + NADH + H+ (R10221, EC 1.1.1.343). Catalysed by 6-phosphogluconate dehydrogenase: gnd.

Coenzyme A biosynthesis, pantothenate => CoA (module M00120, complete in this genome)
Step 1: Pantothenate <=> D-4'-Phosphopantothenate. Reaction R03018.
Step 2: D-4'-Phosphopantothenate <=> (R)-4'-Phosphopantothenoyl-L-cysteine. CTP + D-4'-Phosphopantothenate + L-Cysteine <=> CMP + Diphosphate + (R)-4'-Phosphopantothenoyl-L-cysteine (R04231, EC 6.3.2.5). Catalysed by phosphopantothenoylcysteine decarboxylase / phosphopantothenate---cysteine ligase: coaBC (QIA17_04630).
Step 3: (R)-4'-Phosphopantothenoyl-L-cysteine <=> Pantetheine 4'-phosphate. (R)-4'-Phosphopantothenoyl-L-cysteine <=> Pantetheine 4'-phosphate + CO2 (R03269, EC 4.1.1.36). Catalysed by phosphopantothenoylcysteine decarboxylase / phosphopantothenate---cysteine ligase: coaBC.
Step 4: Pantetheine 4'-phosphate <=> Dephospho-CoA. ATP + Pantetheine 4'-phosphate <=> Diphosphate + Dephospho-CoA (R03035, EC 2.7.7.3). Catalysed by pantetheine-phosphate adenylyltransferase: coaD (QIA17_04060).
Step 5: Dephospho-CoA <=> CoA. ATP + Dephospho-CoA <=> ADP + CoA (R00130, EC 2.7.1.24). Catalysed by dephospho-CoA kinase: coaE (QIA17_03250).

Pentose phosphate pathway (Pentose phosphate cycle) (module M00004, partly present)
Step 1: beta-D-Glucose 6-phosphate <=> D-Glucono-1,5-lactone 6-phosphate. Reaction R02736 (zwf), as in step 1 of module M00006. Alternatively: Reaction R10907 (zwf), as in step 1 of module M00006.
Step 2: D-Glucono-1,5-lactone 6-phosphate <=> 6-Phospho-D-gluconate. Reaction R02035 (QIA17_01640), as in step 2 of module M00006.
Step 3: 6-Phospho-D-gluconate <=> D-Ribulose 5-phosphate. Reaction R01528 (gnd), as in step 3 of module M00006. Alternatively: Reaction R10221 (gnd), as in step 3 of module M00006.
Step 4: D-Ribulose 5-phosphate <=> D-Xylulose 5-phosphate. Reaction R01529.
Step 5: From the product of step 3: D-Ribulose 5-phosphate <=> D-Ribose 5-phosphate. D-Ribose 5-phosphate <=> D-Ribulose 5-phosphate (R01056, EC 5.3.1.6). Catalysed by ribose 5-phosphate isomerase A: rpiA (QIA17_03840).
Step 6: D-Ribose 5-phosphate + D-Xylulose 5-phosphate <=> Sedoheptulose 7-phosphate + D-Glyceraldehyde 3-phosphate. Reaction R01641.
Step 7: Sedoheptulose 7-phosphate + D-Glyceraldehyde 3-phosphate <=> D-Erythrose 4-phosphate + D-Fructose 6-phosphate. Reaction R08575.
Step 8: D-Erythrose 4-phosphate + D-Xylulose 5-phosphate <=> D-Fructose 6-phosphate + D-Glyceraldehyde 3-phosphate. Reaction R01067.
Step 9: D-Fructose 6-phosphate <=> alpha-D-Glucose 6-phosphate. alpha-D-Glucose 6-phosphate <=> D-Fructose 6-phosphate (R13199, EC 5.3.1.9). Catalysed by glucose-6-phosphate isomerase: QIA17_04210.
Step 10: alpha-D-Glucose 6-phosphate <=> beta-D-Glucose 6-phosphate (R02739, EC 5.3.1.9). Catalysed by glucose-6-phosphate isomerase: QIA17_04210.

Glycolysis (Embden-Meyerhof pathway), glucose => pyruvate (module M00001, partly present)
Step 1: alpha-D-Glucose <=> alpha-D-Glucose 6-phosphate. Reaction R01786 or R02189 or R09085.
Step 2: alpha-D-Glucose 6-phosphate <=> D-Fructose 6-phosphate. Reaction R13199 (QIA17_04210), as in step 9 of module M00004.
Step 3: D-Fructose 6-phosphate <=> D-Fructose 1,6-bisphosphate. ATP + D-Fructose 6-phosphate <=> ADP + D-Fructose 1,6-bisphosphate (R00756, EC 2.7.1.11). Catalysed by 6-phosphofructokinase 1: QIA17_04195.
Step 4: D-Fructose 1,6-bisphosphate <=> Glycerone phosphate + D-Glyceraldehyde 3-phosphate (R01068, EC 4.1.2.13). Catalysed by fructose-bisphosphate aldolase, class II: fbaA (QIA17_02740).
Step 5: Glycerone phosphate <=> D-Glyceraldehyde 3-phosphate. Reaction R01015 (tpiA), as in step 1 of module M00002.
Step 6: D-Glyceraldehyde 3-phosphate <=> 3-Phospho-D-glyceroyl phosphate. Reaction R01061 (gap), as in step 2 of module M00002.
Step 7: 3-Phospho-D-glyceroyl phosphate <=> 3-Phospho-D-glycerate. Reaction R01512.
Step 8: 3-Phospho-D-glycerate <=> 2-Phospho-D-glycerate. Reaction R01518 (gpmA), as in step 4 of module M00002.
Step 9: 2-Phospho-D-glycerate <=> Phosphoenolpyruvate. Reaction R00658 (eno), as in step 5 of module M00002.
Step 10: Phosphoenolpyruvate <=> Pyruvate. Reaction R00200 (pyk), as in step 6 of module M00002.

Pyrimidine ribonucleotide biosynthesis, UMP => UDP/UTP,CDP/CTP (module M00052, partly present)
Step 1: UMP <=> UDP. ATP + UMP <=> ADP + UDP (R00158, EC 2.7.4.22). Catalysed by uridylate kinase: pyrH (QIA17_03375).
Step 2: UDP <=> UTP. Reaction R00156.
Step 3: UTP <=> CTP. ATP + UTP + Ammonia <=> ADP + Orthophosphate + CTP (R00571, EC 6.3.4.2). Catalysed by CTP synthase: pyrG (QIA17_03395). Alternatively: ATP + UTP + L-Glutamine + H2O <=> ADP + Orthophosphate + CTP + L-Glutamate (R00573, EC 6.3.4.2). Catalysed by CTP synthase: pyrG.
Step 4: CTP <=> CDP. Reaction R00570.

Further reactions
D-Erythrose 4-phosphate + Glycerone phosphate <=> Sedoheptulose 1,7-bisphosphate. Sedoheptulose 1,7-bisphosphate <=> Glycerone phosphate + D-Erythrose 4-phosphate (R01829, EC 4.1.2.13). Catalysed by fructose-bisphosphate aldolase, class II: fbaA.
L-Methionine <=> S-Adenosyl-L-methionine. Orthophosphate + Diphosphate + S-Adenosyl-L-methionine <=> ATP + L-Methionine + H2O (R00177, EC 2.5.1.6). Catalysed by S-adenosylmethionine synthetase: metK (QIA17_02375).
5'-Methylthioadenosine <=> 5-Methylthio-D-ribose. 5'-Methylthioadenosine + H2O <=> Adenine + 5-Methylthio-D-ribose (R01401, EC 3.2.2.9). Catalysed by adenosylhomocysteine nucleosidase: QIA17_02370, QIA17_03460.
5'-Methylthioadenosine <=> S-Methyl-5-thio-D-ribose 1-phosphate. 5'-Methylthioadenosine + Orthophosphate <=> Adenine + S-Methyl-5-thio-D-ribose 1-phosphate (R01402, EC 2.4.2.28). Catalysed by purine-nucleoside/S-methyl-5'-thioadenosine phosphorylase / adenosine deaminase: pgeF (QIA17_02875).
(R)-Mevalonate <=> (R)-5-Phosphomevalonate. ATP + (R)-Mevalonate <=> ADP + (R)-5-Phosphomevalonate (R02245, EC 2.7.1.36). Catalysed by mevalonate kinase: mvk (QIA17_03995).
Isopentenyl diphosphate <=> Dimethylallyl diphosphate (R01123, EC 5.3.3.2). Catalysed by isopentenyl-diphosphate Delta-isomerase: fni (QIA17_03975).
Glycine <=> L-Serine. 5,10-Methylenetetrahydrofolate + Glycine + H2O <=> Tetrahydrofolate + L-Serine (R00945, EC 2.1.2.1). Catalysed by glycine hydroxymethyltransferase: glyA (QIA17_03525).
L-Glutamate <=> L-Glutamyl-tRNA(Glu). tRNA(Glu) + L-Glutamate + ATP <=> L-Glutamyl-tRNA(Glu) + Diphosphate + AMP (R05578, EC 6.1.1.17). Catalysed by glutamyl-tRNA synthetase: gltX (QIA17_02355).
2-Phosphoglycolate <=> Glycolate. 2-Phosphoglycolate + H2O <=> Glycolate + Orthophosphate (R01334, EC 3.1.3.18). Catalysed by phosphoglycolate phosphatase: QIA17_03935.
Guanosine <=> alpha-D-Ribose 1-phosphate. Guanosine + Orthophosphate <=> Guanine + alpha-D-Ribose 1-phosphate (R02147, EC 2.4.2.1). Catalysed by purine-nucleoside/S-methyl-5'-thioadenosine phosphorylase / adenosine deaminase: pgeF.
Nicotinate D-ribonucleotide <=> Deamino-NAD+. ATP + Nicotinate D-ribonucleotide <=> Diphosphate + Deamino-NAD+ (R03005, EC 2.7.7.18). Catalysed by nicotinate-nucleotide adenylyltransferase: nadD (QIA17_04475).
Deamino-NAD+ <=> NAD+. ATP + Deamino-NAD+ + L-Glutamine + H2O <=> AMP + Diphosphate + NAD+ + L-Glutamate (R00257, EC 6.3.5.1). Catalysed by NAD+ synthase (glutamine-hydrolysing): nadE (QIA17_03130).
D-Fructose 6-phosphate <=> D-Mannose 6-phosphate. D-Mannose 6-phosphate <=> D-Fructose 6-phosphate (R00772, EC 5.3.1.8). Catalysed by mannose-6-phosphate isomerase: manA (QIA17_02540).
Anthraniloyl-CoA <=> 2-Methylquinolin-4-ol. Anthraniloyl-CoA + 2 Malonyl-CoA <=> 2-Methylquinolin-4-ol + 3 CO2 + 3 CoA (R12049, EC 2.3.1.-). Catalysed by acyl carrier protein: acpP (QIA17_04070).
Acetyl phosphate <=> Acetyl-CoA. Acetyl-CoA + Orthophosphate <=> CoA + Acetyl phosphate (R00230, EC 2.3.1.8). Catalysed by phosphate acetyltransferase: pta (QIA17_03465).
D-Glucose 1-phosphate <=> UDP-glucose. UTP + D-Glucose 1-phosphate <=> Diphosphate + UDP-glucose (R00289, EC 2.7.7.9). Catalysed by UTP--glucose-1-phosphate uridylyltransferase: QIA17_01560.
(R)-5-Diphosphomevalonate <=> Isopentenyl diphosphate. ATP + (R)-5-Diphosphomevalonate <=> ADP + Orthophosphate + Isopentenyl diphosphate + CO2 (R01121, EC 4.1.1.33). Catalysed by diphosphomevalonate decarboxylase: mvaD (QIA17_03985).
Adenosine <=> Inosine. Adenosine + H2O <=> Inosine + Ammonia (R01560, EC 3.5.4.4). Catalysed by purine-nucleoside/S-methyl-5'-thioadenosine phosphorylase / adenosine deaminase: pgeF.
Inosine <=> Hypoxanthine. Inosine + Orthophosphate <=> Hypoxanthine + alpha-D-Ribose 1-phosphate (R01863, EC 2.4.2.1). Catalysed by purine-nucleoside/S-methyl-5'-thioadenosine phosphorylase / adenosine deaminase: pgeF.
Thiamin monophosphate <=> Thiamine. Thiamin monophosphate + H2O <=> Thiamine + Orthophosphate (R02135, EC 3.1.3.100). Catalysed by ribosome biogenesis GTPase / thiamine phosphate phosphatase: rsgA (QIA17_01020).
S-Adenosyl-L-homocysteine <=> S-Ribosyl-L-homocysteine. S-Adenosyl-L-homocysteine + H2O <=> S-Ribosyl-L-homocysteine + Adenine (R00194, EC 3.2.2.9). Catalysed by adenosylhomocysteine nucleosidase: QIA17_02370, QIA17_03460.
dTMP <=> dTDP. ATP + dTMP <=> ADP + dTDP (R02094, EC 2.7.4.9). Catalysed by dTMP kinase: tmk (QIA17_04535).
UDP-N-acetyl-alpha-D-glucosamine <=> UDP-N-acetyl-3-(1-carboxyvinyl)-D-glucosamine. Phosphoenolpyruvate + UDP-N-acetyl-alpha-D-glucosamine <=> UDP-N-acetyl-3-(1-carboxyvinyl)-D-glucosamine + Orthophosphate (R00660, EC 2.5.1.7). Catalysed by UDP-N-acetylglucosamine 1-carboxyvinyltransferase: murA (QIA17_02900).
UDP-N-acetyl-3-(1-carboxyvinyl)-D-glucosamine <=> UDP-N-acetylmuramate. UDP-N-acetylmuramate + NAD+ <=> UDP-N-acetyl-3-(1-carboxyvinyl)-D-glucosamine + NADH + H+ (R03191, EC 1.3.1.98). Catalysed by UDP-N-acetylmuramate dehydrogenase: murB (QIA17_03510).
UDP-N-acetyl-3-(1-carboxyvinyl)-D-glucosamine <=> UDP-N-acetylmuramate. UDP-N-acetylmuramate + NADP+ <=> UDP-N-acetyl-3-(1-carboxyvinyl)-D-glucosamine + NADPH + H+ (R03192, EC 1.3.1.98). Catalysed by UDP-N-acetylmuramate dehydrogenase: murB.
Xanthosine 5'-phosphate <=> GMP. ATP + Xanthosine 5'-phosphate + Ammonia <=> AMP + Diphosphate + GMP (R01230, EC 6.3.5.2). Catalysed by GMP synthase (glutamine-hydrolysing): guaA (QIA17_00085).
Xanthosine 5'-phosphate <=> GMP. ATP + Xanthosine 5'-phosphate + L-Glutamine + H2O <=> AMP + Diphosphate + GMP + L-Glutamate (R01231, EC 6.3.5.2). Catalysed by GMP synthase (glutamine-hydrolysing): guaA.
sn-Glycerol 3-phosphate <=> 1-Acyl-sn-glycerol 3-phosphate. sn-Glycerol 3-phosphate + Acyl-CoA <=> 1-Acyl-sn-glycerol 3-phosphate + CoA (R00851, EC 2.3.1.15). Catalysed by glycerol-3-phosphate O-acyltransferase: QIA17_02145.
Starch <=> D-Glucose 1-phosphate. Starch + Orthophosphate <=> Amylose + D-Glucose 1-phosphate (R02111, EC 2.4.1.1). Catalysed by 4-alpha-glucanotransferase: malQ (QIA17_01340).
Hexadecanoic acid <=> Palmitoyl-CoA. ATP + Hexadecanoic acid + CoA <=> AMP + Palmitoyl-CoA + Diphosphate (R01280, EC 6.2.1.3). Catalysed by long-chain-fatty-acid---CoA ligase: QIA17_01210, QIA17_03485.
D-Ribose 5-phosphate <=> 5-Phospho-alpha-D-ribose 1-diphosphate. ATP + D-Ribose 5-phosphate <=> AMP + 5-Phospho-alpha-D-ribose 1-diphosphate (R01049, EC 2.7.6.1). Catalysed by ribose-phosphate pyrophosphokinase: prs (QIA17_03235).
CoA <=> Acyl-carrier protein. CoA + Apo-[acyl-carrier protein] <=> Adenosine 3',5'-bisphosphate + Acyl-carrier protein (R01625, EC 2.7.8.7). Catalysed by holo-[acyl-carrier protein] synthase: acpS (QIA17_00585).
Propanoyl-CoA <=> Propanoyl phosphate. Propanoyl-CoA + Orthophosphate <=> Propanoyl phosphate + CoA (R00921, EC 2.3.1.8). Catalysed by phosphate acetyltransferase: pta.
L-Glutamate <=> D-Glutamate (R00260, EC 5.1.1.3). Catalysed by glutamate racemase: murI (QIA17_01025).
alpha-D-Ribose 1,2-cyclic phosphate 5-phosphate <=> D-Ribose 1,5-bisphosphate. alpha-D-Ribose 1,2-cyclic phosphate 5-phosphate + H2O <=> D-Ribose 1,5-bisphosphate (R10205, EC 3.1.4.55). Catalysed by phosphoribosyl 1,2-cyclic phosphate phosphodiesterase: QIA17_03170.
Acetyl phosphate <=> Acetate. Acetyl phosphate + H2O <=> Acetate + Orthophosphate (R00317, EC 3.6.1.7). Catalysed by acylphosphatase: QIA17_00005.
Phosphoenolpyruvate <=> Pyruvate. Nucleoside triphosphate + Pyruvate <=> NDP + Phosphoenolpyruvate (R02320, EC 2.7.1.40). Catalysed by pyruvate kinase: pyk.
Glycerone phosphate <=> Methylglyoxal. Glycerone phosphate <=> Methylglyoxal + Orthophosphate (R01016, EC 4.2.3.3). Catalysed by methylglyoxal synthase: mgsA (QIA17_02315).
D-Fructose 6-phosphate <=> D-Fructose 1,6-bisphosphate. Diphosphate + D-Fructose 6-phosphate <=> Orthophosphate + D-Fructose 1,6-bisphosphate (R00764, EC 2.7.1.90). Catalysed by diphosphate-dependent phosphofructokinase: QIA17_00635.
GTP <=> Guanosine 3'-diphosphate 5'-triphosphate. ATP + GTP <=> AMP + Guanosine 3'-diphosphate 5'-triphosphate (R00429, EC 2.7.6.5). Catalysed by GTP diphosphokinase / guanosine-3',5'-bis(diphosphate) 3'-diphosphatase: spoT (QIA17_01495).
Guanosine 3',5'-bis(diphosphate) <=> GDP. Guanosine 3',5'-bis(diphosphate) + H2O <=> GDP + Diphosphate (R00336, EC 3.1.7.2). Catalysed by GTP diphosphokinase / guanosine-3',5'-bis(diphosphate) 3'-diphosphatase: spoT.
GDP <=> GTP. GTP + Pyruvate <=> GDP + Phosphoenolpyruvate (R00430, EC 2.7.1.40). Catalysed by pyruvate kinase: pyk.
GTP <=> 3',5'-Cyclic GMP. GTP <=> 3',5'-Cyclic GMP + Diphosphate (R00434, EC 4.6.1.1). Catalysed by adenylate cyclase, class 2: cyaB (QIA17_04175).
dGTP <=> dGMP. dGTP + H2O <=> dGMP + Diphosphate (R01855, EC 3.6.1.-). Catalysed by XTP/dITP diphosphohydrolase: rdgB (QIA17_01755).
Tetrahydrofolate <=> 10-Formyltetrahydrofolate. L-Methionyl-tRNA + 10-Formyltetrahydrofolate <=> Tetrahydrofolate + N-Formylmethionyl-tRNA (R03940, EC 2.1.2.9). Catalysed by methionyl-tRNA formyltransferase: fmt (QIA17_00850).
Adenosine <=> Adenine. Adenosine + Orthophosphate <=> Adenine + alpha-D-Ribose 1-phosphate (R01561, EC 2.4.2.1). Catalysed by purine-nucleoside/S-methyl-5'-thioadenosine phosphorylase / adenosine deaminase: pgeF.
ATP <=> 3',5'-Cyclic AMP. ATP <=> 3',5'-Cyclic AMP + Diphosphate (R00089, EC 4.6.1.1). Catalysed by adenylate cyclase, class 2: cyaB.
dATP <=> dADP. dATP + Pyruvate <=> dADP + Phosphoenolpyruvate (R01138, EC 2.7.1.40). Catalysed by pyruvate kinase: pyk.
Dimethylallyl diphosphate <=> tRNA containing 6-isopentenyladenosine. Dimethylallyl diphosphate + tRNA adenine <=> Diphosphate + tRNA containing 6-isopentenyladenosine (R01122, EC 2.5.1.75). Catalysed by tRNA dimethylallyltransferase: miaA (QIA17_04675).
D-Fructose 1-phosphate <=> Glycerone phosphate. D-Fructose 1-phosphate <=> Glycerone phosphate + D-Glyceraldehyde (R02568, EC 4.1.2.13). Catalysed by fructose-bisphosphate aldolase, class II: fbaA.
D-Fructose 1-phosphate <=> D-Fructose 1,6-bisphosphate. ATP + D-Fructose 1-phosphate <=> ADP + D-Fructose 1,6-bisphosphate (R13203, EC 2.7.1.56). Catalysed by 1-phosphofructokinase: pfkB (QIA17_03700).
D-Fructose <=> D-Fructose 1-phosphate. Protein N(pi)-phospho-L-histidine + D-Fructose <=> Protein histidine + D-Fructose 1-phosphate (R03232, EC 2.7.1.202). Catalysed by fructose PTS system EIIBC or EIIC component: QIA17_02545, QIA17_03695.
alpha-D-Glucose 6-phosphate <=> alpha-D-Glucose. Protein N(pi)-phospho-L-histidine + D-Glucose <=> Protein histidine + alpha-D-Glucose 6-phosphate (R02738, EC 2.7.1.199). Catalysed by sugar PTS system EIIA component: crr (QIA17_03310); maltose/glucose PTS system EIICB component: QIA17_00130, QIA17_01105, QIA17_03780.
Cytidine <=> Uridine. Cytidine + H2O <=> Uridine + Ammonia (R01878, EC 3.5.4.5). Catalysed by cytidine deaminase: cdd (QIA17_03630).
CMP <=> Cytidine. ATP + Cytidine <=> ADP + CMP (R00513, EC 2.7.1.48). Catalysed by uridine kinase: udk (QIA17_00610).
CMP <=> Cytidine. UTP + Cytidine <=> UDP + CMP (R00516). Catalysed by uridine kinase: udk.
CMP <=> Cytidine. GTP + Cytidine <=> GDP + CMP (R00517, EC 2.7.1.48). Catalysed by uridine kinase: udk.
CMP <=> Cytidine. dATP + Cytidine <=> dADP + CMP (R01548). Catalysed by uridine kinase: udk.
CMP <=> Cytidine. dGTP + Cytidine <=> dGDP + CMP (R02091). Catalysed by uridine kinase: udk.
CMP <=> Cytidine. dCTP + Cytidine <=> dCDP + CMP (R02371). Catalysed by uridine kinase: udk.
CMP <=> Cytidine. dUTP + Cytidine <=> dUDP + CMP (R02372). Catalysed by uridine kinase: udk.
CDP <=> CMP. ATP + CMP <=> ADP + CDP (R00512, EC 2.7.4.25). Catalysed by CMP/dCMP kinase: cmk (QIA17_01165), cmk (QIA17_04665).
dUDP <=> dUMP. ATP + dUMP <=> ADP + dUDP (R02098, EC 2.7.4.9). Catalysed by dTMP kinase: tmk.
L-Serine <=> 5,10-Methylenetetrahydromethanopterin. L-Serine + 5,6,7,8-Tetrahydromethanopterin <=> 5,10-Methylenetetrahydromethanopterin + Glycine + H2O (R09099, EC 2.1.2.1). Catalysed by glycine hydroxymethyltransferase: glyA.
Chitobiose <=> N-Acetyl-D-glucosamine. Chitobiose + H2O <=> 2 N-Acetyl-D-glucosamine (R00022, EC 3.2.1.52). Catalysed by beta-N-acetylhexosaminidase: QIA17_03640.
UMP <=> Uridine. UTP + Uridine <=> UDP + UMP (R00967). Catalysed by uridine kinase: udk.
UMP <=> Uridine. GTP + Uridine <=> GDP + UMP (R00968, EC 2.7.1.48). Catalysed by uridine kinase: udk.
UMP <=> Uridine. ITP + Uridine <=> IDP + UMP (R00970). Catalysed by uridine kinase: udk.
UMP <=> Uridine. dGTP + Uridine <=> dGDP + UMP (R01880). Catalysed by uridine kinase: udk.
UMP <=> Uridine. dTTP + Uridine <=> dTDP + UMP (R02097). Catalysed by uridine kinase: udk.
UMP <=> Uridine. dCTP + Uridine <=> dCDP + UMP (R02327). Catalysed by uridine kinase: udk.
UMP <=> Uridine. dUTP + Uridine <=> dUDP + UMP (R02332). Catalysed by uridine kinase: udk.
Thiamin diphosphate <=> Thiamin monophosphate. Thiamin diphosphate + H2O <=> Thiamin monophosphate + Orthophosphate (R00615, EC 3.6.1.-). Catalysed by ribosome biogenesis GTPase / thiamine phosphate phosphatase: rsgA.
meso-2,6-Diaminoheptanedioate <=> UDP-N-acetylmuramoyl-L-alanyl-gamma-D-glutamyl-meso-2,6-diaminopimelate. ATP + UDP-N-acetylmuramoyl-L-alanyl-D-glutamate + meso-2,6-Diaminoheptanedioate <=> ADP + Orthophosphate + UDP-N-acetylmuramoyl-L-alanyl-gamma-D-glutamyl-meso-2,6-diaminopimelate (R02788, EC 6.3.2.13). Catalysed by UDP-N-acetylmuramoyl-L-alanyl-D-glutamate--2,6-diaminopimelate ligase: QIA17_01510.
UDP-N-acetylmuramoyl-L-alanyl-D-glutamyl-6-carboxy-L-lysyl-D-alanyl-D-alanine <=> Undecaprenyl-diphospho-N-acetylmuramoyl-L-alanyl-D-glutamyl-meso-2,6-diaminopimeloyl-D-alanyl-D-alanine. UDP-N-acetylmuramoyl-L-alanyl-D-glutamyl-6-carboxy-L-lysyl-D-alanyl-D-alanine + di-trans,poly-cis-Undecaprenyl phosphate <=> UMP + Undecaprenyl-diphospho-N-acetylmuramoyl-L-alanyl-D-glutamyl-meso-2,6-diaminopimeloyl-D-alanyl-D-alanine (R05630, EC 2.7.8.13). Catalysed by phospho-N-acetylmuramoyl-pentapeptide-transferase: mraY (QIA17_02040).
Undecaprenyl-diphospho-N-acetylmuramoyl-L-alanyl-D-glutamyl-meso-2,6-diaminopimeloyl-D-alanyl-D-alanine <=> Undecaprenyl-diphospho-N-acetylmuramoyl-(N-acetylglucosamine)-L-alanyl-D-glutamyl-meso-2,6-diaminopimeloyl-D-alanyl-D-alanine. Undecaprenyl-diphospho-N-acetylmuramoyl-L-alanyl-D-glutamyl-meso-2,6-diaminopimeloyl-D-alanyl-D-alanine + UDP-N-acetyl-alpha-D-glucosamine <=> Undecaprenyl-diphospho-N-acetylmuramoyl-(N-acetylglucosamine)-L-alanyl-D-glutamyl-meso-2,6-diaminopimeloyl-D-alanyl-D-alanine + UDP (R05032, EC 2.4.1.227). Catalysed by UDP-N-acetylglucosamine--N-acetylmuramyl-(pentapeptide) pyrophosphoryl-undecaprenol N-acetylglucosamine transferase: murG (QIA17_04395).
dGDP <=> dGTP. dGTP + Pyruvate <=> dGDP + Phosphoenolpyruvate (R01858, EC 2.7.1.40). Catalysed by pyruvate kinase: pyk.
dCDP <=> dCMP. ATP + dCMP <=> ADP + dCDP (R01665, EC 2.7.4.25). Catalysed by CMP/dCMP kinase: cmk.
L-Alanine <=> D-Alanine (R00401, EC 5.1.1.1). Catalysed by alanine racemase: alr (QIA17_01310).
L-Citrulline <=> L-Arginine. L-Arginine + H2O <=> L-Citrulline + Ammonia (R00552, EC 3.5.3.6). Catalysed by arginine deiminase: arcA (QIA17_04775).
Thymidine <=> dTMP. ATP + Thymidine <=> ADP + dTMP (R01567, EC 2.7.1.21). Catalysed by thymidine kinase: QIA17_04525.
Maltose <=> D-Glucose. Amylose + n D-Glucose <=> n Maltose (R05196, EC 2.4.1.25). Catalysed by 4-alpha-glucanotransferase: malQ.
D-Tagatose 6-phosphate <=> D-Tagatose 1,6-bisphosphate. D-Tagatose 6-phosphate + ATP <=> D-Tagatose 1,6-bisphosphate + ADP (R03236, EC 2.7.1.11). Catalysed by 6-phosphofructokinase 1: QIA17_04195.
D-Tagatose 6-phosphate <=> D-Tagatose 1,6-bisphosphate. CTP + D-Tagatose 6-phosphate <=> CDP + D-Tagatose 1,6-bisphosphate (R03237, EC 2.7.1.11). Catalysed by 6-phosphofructokinase 1: QIA17_04195.
D-Tagatose 6-phosphate <=> D-Tagatose 1,6-bisphosphate. UTP + D-Tagatose 6-phosphate <=> UDP + D-Tagatose 1,6-bisphosphate (R03238, EC 2.7.1.11). Catalysed by 6-phosphofructokinase 1: QIA17_04195.
D-Tagatose 6-phosphate <=> D-Tagatose 1,6-bisphosphate. ITP + D-Tagatose 6-phosphate <=> IDP + D-Tagatose 1,6-bisphosphate (R03239, EC 2.7.1.11). Catalysed by 6-phosphofructokinase 1: QIA17_04195.
sn-Glycerol 3-phosphate <=> Glycerol. ATP + Glycerol <=> ADP + sn-Glycerol 3-phosphate (R00847, EC 2.7.1.30). Catalysed by glycerol kinase: glpK (QIA17_01730).
N-Acetyl-D-glucosamine 6-phosphate <=> D-Glucosamine 6-phosphate. N-Acetyl-D-glucosamine 6-phosphate + H2O <=> D-Glucosamine 6-phosphate + Acetate (R02059, EC 3.5.1.25). Catalysed by N-acetylglucosamine-6-phosphate deacetylase: nagA (QIA17_01265).
CDP-diacylglycerol <=> Phosphatidylglycerophosphate. CDP-diacylglycerol + sn-Glycerol 3-phosphate <=> CMP + Phosphatidylglycerophosphate (R01801, EC 2.7.8.5). Catalysed by CDP-diacylglycerol---glycerol-3-phosphate 3-phosphatidyltransferase: pgsA (QIA17_04165).
D-Glucose 6-phosphate <=> D-Fructose 6-phosphate (R00771, EC 5.3.1.9). Catalysed by glucose-6-phosphate isomerase: QIA17_04210.
Cys-Gly <=> Glycine + L-Cysteine. Cys-Gly + H2O <=> L-Cysteine + Glycine (R00899, EC 3.4.13.-). Catalysed by dipeptidase D: pepD (QIA17_03560).
R-S-Cysteinylglycine <=> S-Substituted L-cysteine. R-S-Cysteinylglycine + H2O <=> S-Substituted L-cysteine + Glycine (R04951, EC 3.4.13.-). Catalysed by dipeptidase D: pepD.
ITP <=> IMP. ITP + H2O <=> IMP + Diphosphate (R00720, EC 3.6.1.66). Catalysed by XTP/dITP diphosphohydrolase: rdgB.
Nicotinamide D-ribonucleotide <=> NAD+. ATP + Nicotinamide D-ribonucleotide <=> Diphosphate + NAD+ (R00137, EC 2.7.7.18). Catalysed by nicotinate-nucleotide adenylyltransferase: nadD.
Deoxycytidine <=> Deoxyuridine. Deoxycytidine + H2O <=> Deoxyuridine + Ammonia (R02485, EC 3.5.4.5). Catalysed by cytidine deaminase: cdd.
Deoxyuridine <=> dUMP. ATP + Deoxyuridine <=> ADP + dUMP (R02099, EC 2.7.1.21). Catalysed by thymidine kinase: QIA17_04525.
beta-D-Fructose 6-phosphate <=> alpha-D-Glucose 6-phosphate. alpha-D-Glucose 6-phosphate <=> beta-D-Fructose 6-phosphate (R02740, EC 5.3.1.9). Catalysed by glucose-6-phosphate isomerase: QIA17_04210.
UDP-N-acetylmuramoyl-L-alanine <=> UDP-N-acetylmuramoyl-L-alanyl-D-glutamate. ATP + UDP-N-acetylmuramoyl-L-alanine + D-Glutamate <=> ADP + Orthophosphate + UDP-N-acetylmuramoyl-L-alanyl-D-glutamate (R02783, EC 6.3.2.9). Catalysed by UDP-N-acetylmuramoylalanine--D-glutamate ligase: murD (QIA17_03445).
UDPMurNAc(oyl-L-Ala-D-gamma-Glu-L-Lys-D-Ala-D-Ala) <=> MurAc(oyl-L-Ala-D-gamma-Glu-L-Lys-D-Ala-D-Ala)-diphospho-undecaprenol. UDPMurNAc(oyl-L-Ala-D-gamma-Glu-L-Lys-D-Ala-D-Ala) + di-trans,poly-cis-Undecaprenyl phosphate <=> UMP + MurAc(oyl-L-Ala-D-gamma-Glu-L-Lys-D-Ala-D-Ala)-diphospho-undecaprenol (R05629, EC 2.7.8.13). Catalysed by phospho-N-acetylmuramoyl-pentapeptide-transferase: mraY.
MurAc(oyl-L-Ala-D-gamma-Glu-L-Lys-D-Ala-D-Ala)-diphospho-undecaprenol <=> Undecaprenyl-diphospho-N-acetylmuramoyl-(N-acetylglucosamine)-L-alanyl-gamma-D-glutamyl-L-lysyl-D-alanyl-D-alanine. MurAc(oyl-L-Ala-D-gamma-Glu-L-Lys-D-Ala-D-Ala)-diphospho-undecaprenol + UDP-N-acetyl-alpha-D-glucosamine <=> Undecaprenyl-diphospho-N-acetylmuramoyl-(N-acetylglucosamine)-L-alanyl-gamma-D-glutamyl-L-lysyl-D-alanyl-D-alanine + UDP (R05662, EC 2.4.1.227). Catalysed by UDP-N-acetylglucosamine--N-acetylmuramyl-(pentapeptide) pyrophosphoryl-undecaprenol N-acetylglucosamine transferase: murG.
XTP <=> Xanthosine 5'-phosphate. XTP + H2O <=> Xanthosine 5'-phosphate + Diphosphate (R02720, EC 3.6.1.66). Catalysed by XTP/dITP diphosphohydrolase: rdgB.
UDP-N-acetylmuramoyl-L-alanine <=> UDP-N-acetylmuramate. ATP + UDP-N-acetylmuramate + L-Alanine <=> ADP + Orthophosphate + UDP-N-acetylmuramoyl-L-alanine (R03193, EC 6.3.2.8). Catalysed by UDP-N-acetylmuramate--alanine ligase: murC (QIA17_04655).
Glutaminyl-tRNA <=> L-Glutamyl-tRNA(Gln). Glutaminyl-tRNA + L-Glutamate + Orthophosphate + ADP <=> L-Glutamyl-tRNA(Gln) + L-Glutamine + ATP + H2O (R03905, EC 6.3.5.7). Catalysed by aspartyl-tRNA(Asn)/glutamyl-tRNA(Gln) amidotransferase subunit A: gatA (QIA17_02215); aspartyl-tRNA(Asn)/glutamyl-tRNA(Gln) amidotransferase subunit B: gatB (QIA17_02210); aspartyl-tRNA(Asn)/glutamyl-tRNA(Gln) amidotransferase subunit C: gatC (QIA17_02220).
L-Selenomethionine <=> Selenomethionyl-tRNA(Met). ATP + L-Selenomethionine + tRNA(Met) <=> AMP + Diphosphate + Selenomethionyl-tRNA(Met) (R04773, EC 6.1.1.10). Catalysed by methionyl-tRNA synthetase: metG (QIA17_03455).

Other genes on the map
QIA17_00990: V-type ATP synthase subunit B [K02118]
nagB (QIA17_01270): glucosamine-6-phosphate deaminase [K02564; EC 3.5.99.6]
mrdA (QIA17_04150): penicillin-binding protein 2 [K05515; EC 3.4.16.4]
QIA17_03430: M15 family metallopeptidase [K07260; EC 3.4.17.14]

Modules complete in this genome
beta-Oxidation, acyl-CoA synthesis (M00086)
Glycolysis, core module involving three-carbon compounds (M00002)
PRPP biosynthesis, ribose-5P => PRPP (M00005)
Pentose phosphate pathway, oxidative phase, glucose-6P => ribulose-5P (M00006)
Coenzyme A biosynthesis, pantothenate => CoA (M00120)
Phosphate acetyltransferase-acetate kinase pathway, acetyl-CoA => acetate (M00579)
